One subsystem of Model Exported from COBRA Toolbox (hongzhonglu/yeast_GEM_multi_omics_analysis), a genome-scale metabolic model of Saccharomyces cerevisiae S288C: 18 reactions and 20 genes.

1. 5'-methylthioadenosine phosphorylase
   5'-S-methyl-5'-thioadenosine + phosphate => adenine + S-methyl-5-thio-alpha-D-ribose 1-phosphate  (cytoplasm)
   Genes: MEU1

2. 5-methylthioribose-1-phosphate isomerase
   S-methyl-5-thio-alpha-D-ribose 1-phosphate <=> S-methyl-5-thio-D-ribulose 1-phosphate  (cytoplasm)
   Genes: MRI1

3. 5-methylthio-5-deoxy-D-ribulose 1-phosphate dehydratase
   S-methyl-5-thio-D-ribulose 1-phosphate => 5-(methylsulfanyl)-2,3-dioxopentyl phosphate + H2O  (cytoplasm)
   Genes: MDE1
   Note: MetaNetX ID curated (PR #220)

4. 2,3-diketo-5-methylthio-1-phosphopentane degradation reaction
   5-(methylsulfanyl)-2,3-dioxopentyl phosphate + 3 H2O => 4-methylthio-2-oxobutanoate + formate + 6 H+ + phosphate  (cytoplasm)
   Genes: UTR4 and ADI1

5. 2-keto-4-methylthiobutyrate transamination
   4-methylthio-2-oxobutanoate + L-glutamate => 2-oxoglutarate + L-methionine  (cytoplasm)
   Genes: BAT1 or BAT2 or ARO8 or ARO9

6. 2-aminobutanoate:2-oxoglutarate aminotransferase
   2-oxobutanoate + L-glutamate <=> 2-oxoglutarate + 2-aminobutanoate  (cytoplasm)
   Note: added after the Biolog update (PR #149); 2-aminobutanoate_N Source

7. methionine adenosyltransferase
   ATP + H2O + L-methionine => diphosphate + phosphate + S-adenosyl-L-methionine  (cytoplasm)
   Genes: SAM2 or SAM1

8. N-Acyl-Aliphatic-L-Amino Acid Amidohydrolase
   H2O + N(alpha)-acetyl-L-methionine <=> acetate + L-methionine  (cytoplasm)
   Note: added after the Biolog update (PR #149); N(alpha)-acetyl-L-methionine_S Source

9. adenosylhomocysteinase
   H2O + S-adenosyl-L-homocysteine => adenosine + L-homocysteine  (cytoplasm)
   Genes: SAH1

10. methionine synthase
   5-methyltetrahydrofolate + L-homocysteine => L-methionine + THF  (cytoplasm)
   Genes: MET6
   Note: model.S(601,584) curated (PR #222)

11. Iron sulfur cluster assembly protein 2, mitochondrial (Iron sulfur cluster scaffold protein 2)
   S-sulfanyl-[L-cysteine desulfurase] + [disordered-form [Fe-S] cluster scaffold protein] => S-sulfanyl-[cysteine desulfurase]-[disordered-form scaffold protein] complex  (cytoplasm)
   Genes: ISU2 or ISU1
   Note: added after new annotation (PR #142)

12. 3-Sulfino-L-alanine 4-carboxy-lyase
   H2O + 3-sulfino-L-alanine => H+ + L-alanine + sulphite  (cytoplasm)

13. Amino-Acid N-Acetyltransferase
   coenzyme A + H+ + N-acetyl-L-cysteine <=> acetyl-CoA + L-cysteine  (cytoplasm)

14. homoserine O-trans-acetylase
   acetyl-CoA + L-homoserine => coenzyme A + O-acetyl-L-homoserine  (cytoplasm)
   Genes: MET2

15. O-acetylhomoserine (thiol)-lyase
   hydrogen sulfide + O-acetyl-L-homoserine => acetate + L-homocysteine  (cytoplasm)
   Genes: MET17
   Note: model.S(601,655) curated (PR #222)

16. O-succinylhomoserine lyase (L-cysteine)
   L-cysteine + O-succinyl-L-homoserine <=> H+ + L-cystathionine + succinate  (cytoplasm)
   Genes: HSU1 or YML082W or CYS3

17. cystathionine g-lyase
   H2O + L-cystathionine => 2-oxobutanoate + ammonium + L-cysteine  (cytoplasm)
   Genes: CYS3

18. L-cysteate bisulfite-lyase (deaminating)
   H2O + L-cysteate => ammonium + H+ + pyruvate + sulphite  (cytoplasm)

Subsystem: Cysteine and methionine metabolism